One subsystem of AGORA2 Bacteroides vulgatus ERR1022458, a genome-scale metabolic model of Bacteroides vulgatus ERR1022458, version 2.01: 5 reactions and 4 genes.

reaction | equation | compartment | EC | gene rule | PMID
Glycolaldehyde dehydrogenase | glycolaldehyde + H2O + NAD+ ⇌ glycolate + 2 H+ + NADH | cytosol | 1.2.1.21 | ERR1022458.contigs.RAST.CDS.1901 | -
Glycolate dehydrogenase (NAD) | glyoxylate + H+ + NADH → glycolate + NAD+ | cytosol | 1.1.1.26 | ERR1022458.contigs.RAST.CDS.1273 and ERR1022458.contigs.RAST.CDS.1273 | -
Glycolate Dehydrogenase (NADP) | glyoxylate + H+ + NADPH → glycolate + NADP+ | cytosol | 1.1.1.79 | ERR1022458.contigs.RAST.CDS.1273 and ERR1022458.contigs.RAST.CDS.1273 | -
lacaldehyde reductase (S-propane-1,2-diol forming) | H+ + (S)-lactaldehyde + NADH ⇌ (S)-propane-1,2-diol + NAD+ | cytosol | 1.1.1.77 | ERR1022458.contigs.RAST.CDS.829 | -
Phosphoglycolate Phosphatase | 2-phosphonatoglycolate(3-) + H2O → glycolate + phosphate | cytosol | 3.1.3.18 | ERR1022458.contigs.RAST.CDS.1031 | -

Genes: ERR1022458.contigs.RAST.CDS.1901, ERR1022458.contigs.RAST.CDS.1273, ERR1022458.contigs.RAST.CDS.829, ERR1022458.contigs.RAST.CDS.1031

Subsystem: Glyoxylate and dicarboxylate metabolism